# Cardiolipin Biosynthesis CL(8:0/15:0/24:0/i-24:0) (SMP0310934)

Organism: Mus musculus
Category: Metabolite Pathway / Metabolic

## Reactions among these elements
1. Dihydroxyacetone phosphate + NADH => Glycerol 3-phosphate + NAD; enzyme: Glycerol-3-phosphate dehydrogenase [NAD(+)], cytoplasmic (Gpd1)
2. Octanoyl-CoA + Glycerol 3-phosphate => Coenzyme A + LysoPA(8:0/0:0); enzyme: Glycerol-3-phosphate acyltransferase (Gpam)
3. LysoPA(8:0/0:0) + Pentadecanoyl-CoA => Coenzyme A + PA(8:0/15:0); enzyme: 1-Acyl-sn-glycerol-3-phosphate acyltransferase epsilon

## Proteins
Glycerol-3-phosphate dehydrogenase [NAD(+)], cytoplasmic (Gpd1, P13707); Glycerol-3-phosphate dehydrogenase [NAD(+)], cytoplasmic (Gpd1, Q5DTS5); 1-Acyl-sn-glycerol-3-phosphate acyltransferase epsilon (Agpat5, Q9D1E8); 1-acyl-sn-glycerol-3-phosphate acyltransferase epsilon (Agpat5, Q8CGN6); Phosphatidate cytidylyltransferase 2 (Cds2, Q99L43); Phosphatidate cytidylyltransferase 2 (Cds2, Q6NSU1); CDP-diacylglycerol--glycerol-3-phosphate 3-phosphatidyltransferase, mitochondrial (Pgs1, Q8BHF7); CDP-diacylglycerol--glycerol-3-phosphate 3-phosphatidyltransferase, mitochondrial (Pgs1, Q8R4R7); Phosphatidylglycerophosphatase and protein-tyrosine phosphatase 1 (Ptpmt1, Q66GT5); Phosphatidylglycerophosphatase and protein-tyrosine phosphatase 1 (Ptpmt1, Q9D622); Glycerol-3-phosphate acyltransferase; Cardiolipin synthase

## Genes in the diagram
Gpam, Crls1

## Metabolites
Coenzyme A; Cytidine monophosphate; Cytidine triphosphate; Dihydroxyacetone phosphate; Glycerol 3-phosphate; Hydrogen Ion; LysoPA(8:0/0:0); NAD; NADH; Octanoyl-CoA; PA(8:0/15:0); Pentadecanoyl-CoA; PG(16:0/16:0); Phosphate; Pyrophosphate; Water

## Summary
Cardiolipin (CL) is an important component of the inner mitochondrial membrane where it constitutes about 20% of the total lipid composition. It is essential for the optimal function of numerous enzymes that are involved in mitochondrial energy metabolism (Wikipedia). Cardiolipin biosynthesis occurs mainly in the mitochondria, but there also exists an alternative synthesis route for CDP-diacylglycerol that takes place in the endoplasmic reticulum. This second route may supplement this pathway. All membrane-localized enzymes are coloured dark green in the image. First, dihydroxyacetone phosphate (or glycerone phosphate) from glycolysis is used by the cytosolic enzyme glycerol-3-phosphate dehydrogenase [NAD(+)] to synthesize sn-glycerol 3-phosphate. Second, the mitochondrial outer membrane enzyme glycerol-3-phosphate acyltransferase esterifies an acyl-group to the sn-1 position of sn-glycerol 3-phosphate to form 1-acyl-sn-glycerol 3-phosphate (lysophosphatidic acid or LPA). Third, the enzyme 1-acyl-sn-glycerol-3-phosphate acyltransferase converts LPA into phosphatidic acid (PA or 1,2-diacyl-sn-glycerol 3-phosphate) by esterifying an acyl-group to the sn-2 position of the glycerol backbone. PA is then transferred to the inner mitochondrial membrane to continue cardiolipin synthesis. Fourth, magnesium-dependent phosphatidate cytidylyltransferase catalyzes the conversion of PA into CDP-diacylglycerol. Fifth, CDP-diacylglycerol--glycerol-3-phosphate 3-phosphatidyltransferase synthesizes phosphatidylglycerophosphate (PGP). Sixth, phosphatidylglycerophosphatase and protein-tyrosine phosphatase dephosphorylates PGP to form phosphatidylglycerol (PG). Last, cardiolipin synthase catalyzes the synthesis of cardiolipin by transferring a phosphatidyl group from a second CDP-diacylglycerol to PG. It requires a divalent metal cation cofactor.

## References
PMID 3027100, PMID 3755721, PMID 3015943, PMID 1721057, PMID 16682971, PMID 16141072